Valine, leucine and isoleucine degradation in Fusobacterium hwasookii ChDC F300
Subsystem of 1307444.5 (emmamglass/PATHGENN), a genome-scale metabolic model of Fusobacterium hwasookii ChDC F300. It holds 10 reactions and 6 genes.
The model file names no subsystems; reactions are grouped by the subsystem or pathway that their identifiers have in BiGG, VMH, KEGG or MetaCyc, so a group may be only a fragment of its pathway.
Gene identifiers with a prefix, such as psyt:DSAG12_01122, appear to be sequence matches in KEGG and can belong to other species.

1. Isovaleryl-Coa Dehydrogenase, EC 1.3.8.4, 1.3.99.10, 1.3.99.3
   Isovaleryl-CoA + FAD <-> Dimethylacryloyl-CoA + FADH2  (cytosol)
   Genes: psyt:DSAG12_01122

2. Methylmalonyl-Coa Epimerase, EC 5.1.99.1
   L-methylmalonyl-CoA <-> D-methylmalonyl-CoA  (cytosol)
   Genes: vil:CFK37_07065

3. (S)-Methylmalonate semialdehyde:NAD+ oxidoreductase, EC 1.2.1.3
   3-Oxo-2-methylpropanoate + H2O + NAD <-> Methylmalonate + NADH + 2 H+  (cytosol)
   Genes: fhw:RN87_05310

4. Valine Transaminase, EC 2.6.1.42, 2.6.1.6
   L-Valine + 2-Oxoglutarate <-> 3-Methyl-2-oxobutanoate + L-Glutamate  (cytosol)
   Genes: fhw:RN87_09830

5. Isoleucine Transaminase, EC 2.6.1.42
   L-Isoleucine + 2-Oxoglutarate <-> 3MOP + L-Glutamate  (cytosol)
   Genes: fhw:RN87_09830

6. BRANCHED-CHAINAMINOTRANSFERLEU-RXN, EC 2.6.1.42, 2.6.1.6, 2.6.1.67
   L-Leucine + 2-Oxoglutarate <-> 4MOP + L-Glutamate  (cytosol)
   Genes: fhw:RN87_09830

7. 3-methyl-2-oxobutanoate dehydrogenase, 4-Methyl-2-oxopentanoate transforming, EC 1.2.4.4
   TPP + H+ + 4MOP <-> 3-Methyl-1-hydroxybutyl-TPP + CO2  (cytosol)
   Genes: stq:Spith_2022 or sta:STHERM_c19760

8. 3-methyl-2-oxobutanoate dehydrogenase, 3-Methyl-2-oxopentanoate transforming, EC 1.2.4.4
   TPP + H+ + 3MOP <-> 2-Methyl-1-hydroxybutyl-TPP + CO2  (cytosol)
   Genes: stq:Spith_2022 or sta:STHERM_c19760

9. 3-methyl-2-oxobutanoate dehydrogenase, EC 1.2.4.4
   TPP + H+ + 3-Methyl-2-oxobutanoate <-> CO2 + 2-Methyl-1-hydroxypropyl-TPP  (cytosol)
   Genes: stq:Spith_2022 or sta:STHERM_c19760

10. 3-methyl-2-oxobutanoate dehydrogenase, 2-Methyl-1-hydroxypropyl-ThPP transforming, EC 1.2.4.4
   2-Methyl-1-hydroxypropyl-TPP + Lipoamide <-> TPP + S-(2-Methylpropionyl)-dihydrolipoamide  (cytosol)
   Genes: stq:Spith_2022 or sta:STHERM_c19760

Genes: psyt:DSAG12_01122, vil:CFK37_07065, fhw:RN87_05310, fhw:RN87_09830, stq:Spith_2022, sta:STHERM_c19760